AGORA2 Bacillus wiedmannii MM3: Heme synthesis
Organism: Bacillus wiedmannii MM3
10 reactions and 16 genes.

- L-Glutamate 1-semialdehyde <-> 5-Amino-4-oxopentanoate in the cytosol. glutamate-1-semialdehyde aminotransferase (EC 5.4.3.8), encoded by BCERE0006_RS02255 or BCERE0006_RS21095. MetaNetX MNXR2422.
- 2 5-Amino-4-oxopentanoate -> 2 H2O + H+ + Porphobilinogen in the cytosol. Porphobilinogen Synthase (EC 4.2.1.24), encoded by BCERE0006_RS21100. Rhea 24067; KEGG R00036; MetaNetX MNXR103095.
- H2O + 4 Porphobilinogen -> Hydroxymethylbilane + 4 Ammonium in the cytosol. Hydroxymethylbilane Synthase (EC 2.5.1.61, 4.3.1.8), encoded by BCERE0006_RS21110. Rhea 13188; KEGG R00084; MetaNetX MNXR100658.
- Hydroxymethylbilane -> H2O + Uroporphyrinogen III in the cytosol. Uroporphyrinogen-Iii Synthase (EC 4.2.1.75), encoded by (WP_000992371.1 or BCERE0006_RS21105 or BCERE0006_RS09900) or (BCERE0006_RS11135 or WP_000598108.1). KEGG R03165; MetaNetX MNXR105139.
- 4 H+ + Uroporphyrinogen III -> 4 CO2 + Coproporphyrinogen III in the cytosol. Uroporphyrinogen Decarboxylase (Uroporphyrinogen Iii) (EC 4.1.1.37), encoded by BCERE0006_RS04890. KEGG R03197; MetaNetX MNXR105140.
- Coproporphyrinogen III + 2 H+ + O2 -> 2 CO2 + 2 H2O + Protoporphyrinogen IX in the cytosol. Coproporphyrinogen Oxidase (O2 Required) (EC 1.3.3.3), encoded by BCERE0006_RS20355. Rhea 18260; KEGG R03220; MetaNetX MNXR96880.
- 3 O2 + 2 Protoporphyrinogen IX -> 6 H2O + 2 Protoporphyrin in the cytosol. protoporphyrin hydrolase (EC 1.3.3.4), encoded by BCERE0006_RS10730 or BCERE0006_RS04880. MetaNetX MNXR69777.
- Fe2+ + Protoporphyrin -> 2 H+ + Protoheme in the cytosol. Ferrochelatase, Cytosol, encoded by BCERE0006_RS05240 or BCERE0006_RS04885. MetaNetX MNXR70157.
- Farnesyl diphosphate + H2O + Protoheme -> Heme O + Diphosphate in the cytosol. Heme O synthase (EC 2.5.1.-), encoded by BCERE0006_RS18515. MetaNetX MNXR83103.
- UroporphyrinogenI + 4 H+ -> 4 CO2 + Coproporphyrinogen I in the cytosol. uroporphyrinogen decarboxylase (uroporphyrinogen I) (EC 4.1.1.37), encoded by BCERE0006_RS04890. MetaNetX MNXR5289.

Genes: BCERE0006_RS20355, BCERE0006_RS05240, BCERE0006_RS04885, BCERE0006_RS02255, BCERE0006_RS21095, BCERE0006_RS18515, BCERE0006_RS21110, BCERE0006_RS21100, BCERE0006_RS10730, BCERE0006_RS04880, WP_000992371.1, BCERE0006_RS21105, BCERE0006_RS09900, BCERE0006_RS11135, WP_000598108.1, BCERE0006_RS04890